# Fatty acid metabolism - Acinetobacter baumannii ATCC 17978
KEGG pathway acb01212
Organism: Acinetobacter baumannii ATCC 17978 (Prokaryotes > Bacteria > other Gammaproteobacteria > Acinetobacter)
Projected from a reference pathway through KEGG orthologs, so not all of it need apply to this organism.
Class: Pathway map

[Fatty acid biosynthesis, elongation (module M00083, complete in this genome)]
(1) Acetyl-[acyl-carrier protein] + Malonyl-[acyl-carrier protein] => Acetoacetyl-[acp]. Acetyl-[acyl-carrier protein] + Malonyl-[acyl-carrier protein] <=> Acetoacetyl-[acp] + CO2 + Acyl-carrier protein (R04355, EC 2.3.1.179, 2.3.1.41). Catalysed by 3-oxoacyl-[acyl-carrier-protein] synthase I: A1S_0080, A1S_0522, A1S_0863; 3-oxoacyl-[acyl-carrier-protein] synthase II: A1S_0525.
(2) Acetoacetyl-[acp] => (3R)-3-Hydroxybutanoyl-[acyl-carrier protein]. (3R)-3-Hydroxybutanoyl-[acyl-carrier protein] + NADP+ <=> Acetoacetyl-[acp] + NADPH + H+ (R04533, EC 1.1.1.100). Catalysed by 3-oxoacyl-[acyl-carrier protein] reductase: A1S_0524, A1S_0818, A1S_1409, A1S_1858, A1S_2061.
(3) (3R)-3-Hydroxybutanoyl-[acyl-carrier protein] => But-2-enoyl-[acyl-carrier protein]. (3R)-3-Hydroxybutanoyl-[acyl-carrier protein] <=> But-2-enoyl-[acyl-carrier protein] + H2O (R04428, EC 4.2.1.59). Catalysed by 3-hydroxyacyl-[acyl-carrier-protein] dehydratase: A1S_1966.
(4) But-2-enoyl-[acyl-carrier protein] => Butyryl-[acp]. Butyryl-[acp] + NAD+ <=> But-2-enoyl-[acyl-carrier protein] + NADH + H+ (R04429, EC 1.3.1.9). Catalysed by enoyl-[acyl-carrier protein] reductase I: A1S_0534. Alternatively: Butyryl-[acp] + NADP+ <=> But-2-enoyl-[acyl-carrier protein] + NADPH + H+ (R04430, EC 1.3.1.10). Catalysed by enoyl-[acyl-carrier protein] reductase I: A1S_0534.
(5) Butyryl-[acp] + Malonyl-[acyl-carrier protein] => 3-Oxohexanoyl-[acp]. Butyryl-[acp] + Malonyl-[acyl-carrier protein] <=> 3-Oxohexanoyl-[acp] + CO2 + Acyl-carrier protein (R04952, EC 2.3.1.179, 2.3.1.41). Catalysed by 3-oxoacyl-[acyl-carrier-protein] synthase I: A1S_0080, A1S_0522, A1S_0863; 3-oxoacyl-[acyl-carrier-protein] synthase II: A1S_0525.
(6) 3-Oxohexanoyl-[acp] => (3R)-3-Hydroxyhexanoyl-[acyl-carrier protein]. (3R)-3-Hydroxyhexanoyl-[acyl-carrier protein] + NADP+ <=> 3-Oxohexanoyl-[acp] + NADPH + H+ (R04953, EC 1.1.1.100). Catalysed by 3-oxoacyl-[acyl-carrier protein] reductase: A1S_0524, A1S_0818, A1S_1409, A1S_1858, A1S_2061.
(7) (3R)-3-Hydroxyhexanoyl-[acyl-carrier protein] => trans-Hex-2-enoyl-[acp]. (3R)-3-Hydroxyhexanoyl-[acyl-carrier protein] <=> trans-Hex-2-enoyl-[acp] + H2O (R04954, EC 4.2.1.59). Catalysed by 3-hydroxyacyl-[acyl-carrier-protein] dehydratase: A1S_1966.
(8) trans-Hex-2-enoyl-[acp] => Hexanoyl-[acp]. Hexanoyl-[acp] + NAD+ <=> trans-Hex-2-enoyl-[acp] + NADH + H+ (R04955, EC 1.3.1.9). Catalysed by enoyl-[acyl-carrier protein] reductase I: A1S_0534. Alternatively: Hexanoyl-[acp] + NADP+ <=> trans-Hex-2-enoyl-[acp] + NADPH + H+ (R04956, EC 1.3.1.10). Catalysed by enoyl-[acyl-carrier protein] reductase I: A1S_0534.
(9) Hexanoyl-[acp] + Malonyl-[acyl-carrier protein] => 3-Oxooctanoyl-[acp]. Hexanoyl-[acp] + Malonyl-[acyl-carrier protein] <=> 3-Oxooctanoyl-[acp] + CO2 + Acyl-carrier protein (R04957, EC 2.3.1.179, 2.3.1.41). Catalysed by 3-oxoacyl-[acyl-carrier-protein] synthase I: A1S_0080, A1S_0522, A1S_0863; 3-oxoacyl-[acyl-carrier-protein] synthase II: A1S_0525.
(10) 3-Oxooctanoyl-[acp] => (3R)-3-Hydroxyoctanoyl-[acyl-carrier protein]. (3R)-3-Hydroxyoctanoyl-[acyl-carrier protein] + NADP+ <=> 3-Oxooctanoyl-[acp] + NADPH + H+ (R04536, EC 1.1.1.100). Catalysed by 3-oxoacyl-[acyl-carrier protein] reductase: A1S_0524, A1S_0818, A1S_1409, A1S_1858, A1S_2061.
(11) (3R)-3-Hydroxyoctanoyl-[acyl-carrier protein] => trans-Oct-2-enoyl-[acp]. (3R)-3-Hydroxyoctanoyl-[acyl-carrier protein] <=> trans-Oct-2-enoyl-[acp] + H2O (R04537, EC 4.2.1.59). Catalysed by 3-hydroxyacyl-[acyl-carrier-protein] dehydratase: A1S_1966.
(12) trans-Oct-2-enoyl-[acp] => Octanoyl-[acp]. Octanoyl-[acp] + NAD+ <=> trans-Oct-2-enoyl-[acp] + NADH + H+ (R04958, EC 1.3.1.9). Catalysed by enoyl-[acyl-carrier protein] reductase I: A1S_0534. Alternatively: Octanoyl-[acp] + NADP+ <=> trans-Oct-2-enoyl-[acp] + NADPH + H+ (R04959, EC 1.3.1.10). Catalysed by enoyl-[acyl-carrier protein] reductase I: A1S_0534.
(13) Octanoyl-[acp] + Malonyl-[acyl-carrier protein] => 3-Oxodecanoyl-[acp]. Octanoyl-[acp] + Malonyl-[acyl-carrier protein] <=> 3-Oxodecanoyl-[acp] + CO2 + Acyl-carrier protein (R04960, EC 2.3.1.179, 2.3.1.41). Catalysed by 3-oxoacyl-[acyl-carrier-protein] synthase I: A1S_0080, A1S_0522, A1S_0863; 3-oxoacyl-[acyl-carrier-protein] synthase II: A1S_0525.
(14) 3-Oxodecanoyl-[acp] => (3R)-3-Hydroxydecanoyl-[acyl-carrier protein]. (3R)-3-Hydroxydecanoyl-[acyl-carrier protein] + NADP+ <=> 3-Oxodecanoyl-[acp] + NADPH (R04534, EC 1.1.1.100). Catalysed by 3-oxoacyl-[acyl-carrier protein] reductase: A1S_0524, A1S_0818, A1S_1409, A1S_1858, A1S_2061.
(15) (3R)-3-Hydroxydecanoyl-[acyl-carrier protein] => trans-Dec-2-enoyl-[acp]. (3R)-3-Hydroxydecanoyl-[acyl-carrier protein] <=> trans-Dec-2-enoyl-[acp] + H2O (R04535, EC 4.2.1.59). Catalysed by 3-hydroxyacyl-[acyl-carrier-protein] dehydratase: A1S_1966.
(16) trans-Dec-2-enoyl-[acp] => Decanoyl-[acp]. Decanoyl-[acp] + NAD+ <=> trans-Dec-2-enoyl-[acp] + NADH + H+ (R04961, EC 1.3.1.9). Catalysed by enoyl-[acyl-carrier protein] reductase I: A1S_0534. Alternatively: Decanoyl-[acp] + NADP+ <=> trans-Dec-2-enoyl-[acp] + NADPH + H+ (R04962, EC 1.3.1.10). Catalysed by enoyl-[acyl-carrier protein] reductase I: A1S_0534.
(17) Decanoyl-[acp] + Malonyl-[acyl-carrier protein] => 3-Oxododecanoyl-[acp]. Decanoyl-[acp] + Malonyl-[acyl-carrier protein] <=> 3-Oxododecanoyl-[acp] + CO2 + Acyl-carrier protein (R04963, EC 2.3.1.179, 2.3.1.41). Catalysed by 3-oxoacyl-[acyl-carrier-protein] synthase I: A1S_0080, A1S_0522, A1S_0863; 3-oxoacyl-[acyl-carrier-protein] synthase II: A1S_0525.
(18) 3-Oxododecanoyl-[acp] => (3R)-3-Hydroxydodecanoyl-[acyl-carrier protein]. (3R)-3-Hydroxydodecanoyl-[acyl-carrier protein] + NADP+ <=> 3-Oxododecanoyl-[acp] + NADPH + H+ (R04964, EC 1.1.1.100). Catalysed by 3-oxoacyl-[acyl-carrier protein] reductase: A1S_0524, A1S_0818, A1S_1409, A1S_1858, A1S_2061.
(19) (3R)-3-Hydroxydodecanoyl-[acyl-carrier protein] => trans-Dodec-2-enoyl-[acp]. (3R)-3-Hydroxydodecanoyl-[acyl-carrier protein] <=> trans-Dodec-2-enoyl-[acp] + H2O (R04965, EC 4.2.1.59). Catalysed by 3-hydroxyacyl-[acyl-carrier-protein] dehydratase: A1S_1966.
(20) trans-Dodec-2-enoyl-[acp] => Dodecanoyl-[acyl-carrier protein]. Dodecanoyl-[acyl-carrier protein] + NAD+ <=> trans-Dodec-2-enoyl-[acp] + NADH + H+ (R04724, EC 1.3.1.9). Catalysed by enoyl-[acyl-carrier protein] reductase I: A1S_0534. Alternatively: Dodecanoyl-[acyl-carrier protein] + NADP+ <=> trans-Dodec-2-enoyl-[acp] + NADPH + H+ (R04725, EC 1.3.1.10). Catalysed by enoyl-[acyl-carrier protein] reductase I: A1S_0534.
(21) Dodecanoyl-[acyl-carrier protein] + Malonyl-[acyl-carrier protein] => 3-Oxotetradecanoyl-[acp]. Dodecanoyl-[acyl-carrier protein] + Malonyl-[acyl-carrier protein] <=> 3-Oxotetradecanoyl-[acp] + CO2 + Acyl-carrier protein (R04726, EC 2.3.1.179, 2.3.1.41). Catalysed by 3-oxoacyl-[acyl-carrier-protein] synthase I: A1S_0080, A1S_0522, A1S_0863; 3-oxoacyl-[acyl-carrier-protein] synthase II: A1S_0525.
(22) 3-Oxotetradecanoyl-[acp] => (3R)-3-Hydroxytetradecanoyl-[acyl-carrier protein]. (3R)-3-Hydroxytetradecanoyl-[acyl-carrier protein] + NADP+ <=> 3-Oxotetradecanoyl-[acp] + NADPH + H+ (R04566, EC 1.1.1.100). Catalysed by 3-oxoacyl-[acyl-carrier protein] reductase: A1S_0524, A1S_0818, A1S_1409, A1S_1858, A1S_2061.
(23) (3R)-3-Hydroxytetradecanoyl-[acyl-carrier protein] => trans-Tetradec-2-enoyl-[acp]. (3R)-3-Hydroxytetradecanoyl-[acyl-carrier protein] <=> trans-Tetradec-2-enoyl-[acp] + H2O (R04568, EC 4.2.1.59). Catalysed by 3-hydroxyacyl-[acyl-carrier-protein] dehydratase: A1S_1966.
(24) trans-Tetradec-2-enoyl-[acp] => Tetradecanoyl-[acp]. Tetradecanoyl-[acp] + NAD+ <=> trans-Tetradec-2-enoyl-[acp] + NADH + H+ (R04966, EC 1.3.1.9). Catalysed by enoyl-[acyl-carrier protein] reductase I: A1S_0534. Alternatively: Tetradecanoyl-[acp] + NADP+ <=> trans-Tetradec-2-enoyl-[acp] + NADPH + H+ (R04967, EC 1.3.1.10). Catalysed by enoyl-[acyl-carrier protein] reductase I: A1S_0534.
(25) Tetradecanoyl-[acp] + Malonyl-[acyl-carrier protein] => 3-Oxohexadecanoyl-[acp]. Tetradecanoyl-[acp] + Malonyl-[acyl-carrier protein] <=> 3-Oxohexadecanoyl-[acp] + CO2 + Acyl-carrier protein (R04968, EC 2.3.1.179, 2.3.1.41). Catalysed by 3-oxoacyl-[acyl-carrier-protein] synthase I: A1S_0080, A1S_0522, A1S_0863; 3-oxoacyl-[acyl-carrier-protein] synthase II: A1S_0525.
(26) 3-Oxohexadecanoyl-[acp] => (3R)-3-Hydroxypalmitoyl-[acyl-carrier protein]. (3R)-3-Hydroxypalmitoyl-[acyl-carrier protein] + NADP+ <=> 3-Oxohexadecanoyl-[acp] + NADPH + H+ (R04543, EC 1.1.1.100). Catalysed by 3-oxoacyl-[acyl-carrier protein] reductase: A1S_0524, A1S_0818, A1S_1409, A1S_1858, A1S_2061.
(27) (3R)-3-Hydroxypalmitoyl-[acyl-carrier protein] => trans-Hexadec-2-enoyl-[acp]. (3R)-3-Hydroxypalmitoyl-[acyl-carrier protein] <=> trans-Hexadec-2-enoyl-[acp] + H2O (R04544, EC 4.2.1.59). Catalysed by 3-hydroxyacyl-[acyl-carrier-protein] dehydratase: A1S_1966.
(28) trans-Hexadec-2-enoyl-[acp] => Hexadecanoyl-[acp]. Hexadecanoyl-[acp] + NAD+ <=> trans-Hexadec-2-enoyl-[acp] + NADH + H+ (R04969, EC 1.3.1.9). Catalysed by enoyl-[acyl-carrier protein] reductase I: A1S_0534. Alternatively: Hexadecanoyl-[acp] + NADP+ <=> trans-Hexadec-2-enoyl-[acp] + NADPH + H+ (R04970, EC 1.3.1.10). Catalysed by enoyl-[acyl-carrier protein] reductase I: A1S_0534.

[beta-Oxidation (module M00087, complete in this genome)]
(1) Palmitoyl-CoA => trans-Hexadec-2-enoyl-CoA. Palmitoyl-CoA + FAD <=> trans-Hexadec-2-enoyl-CoA + FADH2 (R01279, EC 1.3.8.7, 1.3.99.-). Catalysed by acyl-CoA dehydrogenase: A1S_1642, A1S_1873, A1S_3012; acyl-CoA dehydrogenase: A1S_2331.
(2) trans-Hexadec-2-enoyl-CoA <=> (S)-3-Hydroxyhexadecanoyl-CoA. (S)-3-Hydroxyhexadecanoyl-CoA <=> trans-Hexadec-2-enoyl-CoA + H2O (R04738, EC 4.2.1.17). Catalysed by enoyl-CoA hydratase: A1S_0106, A1S_1341; 3-hydroxyacyl-CoA dehydrogenase / enoyl-CoA hydratase / 3-hydroxybutyryl-CoA epimerase: A1S_2854.
(3) (S)-3-Hydroxyhexadecanoyl-CoA <=> 3-Oxopalmitoyl-CoA. (S)-3-Hydroxyhexadecanoyl-CoA + NAD+ <=> 3-Oxopalmitoyl-CoA + NADH + H+ (R04737, EC 1.1.1.35). Catalysed by 3-hydroxyacyl-CoA dehydrogenase / enoyl-CoA hydratase / 3-hydroxybutyryl-CoA epimerase: A1S_2854.
(4) 3-Oxopalmitoyl-CoA <=> Tetradecanoyl-CoA + Acetyl-CoA. Tetradecanoyl-CoA + Acetyl-CoA <=> CoA + 3-Oxopalmitoyl-CoA (R03991, EC 2.3.1.16). Catalysed by acetyl-CoA acyltransferase: A1S_0305.
(5) Tetradecanoyl-CoA => trans-Tetradec-2-enoyl-CoA. Tetradecanoyl-CoA + FAD <=> trans-Tetradec-2-enoyl-CoA + FADH2 (R03990, EC 1.3.8.7, 1.3.99.-). Catalysed by acyl-CoA dehydrogenase: A1S_1642, A1S_1873, A1S_3012; acyl-CoA dehydrogenase: A1S_2331.
(6) trans-Tetradec-2-enoyl-CoA <=> (S)-3-Hydroxytetradecanoyl-CoA. (S)-3-Hydroxytetradecanoyl-CoA <=> trans-Tetradec-2-enoyl-CoA + H2O (R04740, EC 4.2.1.17). Catalysed by enoyl-CoA hydratase: A1S_0106, A1S_1341; 3-hydroxyacyl-CoA dehydrogenase / enoyl-CoA hydratase / 3-hydroxybutyryl-CoA epimerase: A1S_2854.
(7) (S)-3-Hydroxytetradecanoyl-CoA <=> 3-Oxotetradecanoyl-CoA. (S)-3-Hydroxytetradecanoyl-CoA + NAD+ <=> 3-Oxotetradecanoyl-CoA + NADH (R04739, EC 1.1.1.35). Catalysed by 3-hydroxyacyl-CoA dehydrogenase / enoyl-CoA hydratase / 3-hydroxybutyryl-CoA epimerase: A1S_2854.
(8) 3-Oxotetradecanoyl-CoA <=> Lauroyl-CoA + Acetyl-CoA. Lauroyl-CoA + Acetyl-CoA <=> CoA + 3-Oxotetradecanoyl-CoA (R03858, EC 2.3.1.16). Catalysed by acetyl-CoA acyltransferase: A1S_0305.
(9) Lauroyl-CoA => 2-trans-Dodecenoyl-CoA. Lauroyl-CoA + FAD <=> 2-trans-Dodecenoyl-CoA + FADH2 (R03857, EC 1.3.8.7, 1.3.99.-). Catalysed by acyl-CoA dehydrogenase: A1S_1642, A1S_1873, A1S_3012; acyl-CoA dehydrogenase: A1S_2331.
(10) 2-trans-Dodecenoyl-CoA <=> (S)-3-Hydroxydodecanoyl-CoA. (S)-3-Hydroxydodecanoyl-CoA <=> 2-trans-Dodecenoyl-CoA + H2O (R04170, EC 4.2.1.17). Catalysed by enoyl-CoA hydratase: A1S_0106, A1S_1341; 3-hydroxyacyl-CoA dehydrogenase / enoyl-CoA hydratase / 3-hydroxybutyryl-CoA epimerase: A1S_2854.
(11) (S)-3-Hydroxydodecanoyl-CoA <=> 3-Oxododecanoyl-CoA. (S)-3-Hydroxydodecanoyl-CoA + NAD+ <=> 3-Oxododecanoyl-CoA + NADH + H+ (R04741, EC 1.1.1.35). Catalysed by 3-hydroxyacyl-CoA dehydrogenase / enoyl-CoA hydratase / 3-hydroxybutyryl-CoA epimerase: A1S_2854.
(12) 3-Oxododecanoyl-CoA <=> Decanoyl-CoA + Acetyl-CoA. Decanoyl-CoA + Acetyl-CoA <=> CoA + 3-Oxododecanoyl-CoA (R04742, EC 2.3.1.16). Catalysed by acetyl-CoA acyltransferase: A1S_0305.
(13) Decanoyl-CoA => trans-Dec-2-enoyl-CoA. Decanoyl-CoA + FAD <=> trans-Dec-2-enoyl-CoA + FADH2 (R04754, EC 1.3.8.7, 1.3.99.-). Catalysed by acyl-CoA dehydrogenase: A1S_1642, A1S_1873, A1S_3012; acyl-CoA dehydrogenase: A1S_2331.
(14) trans-Dec-2-enoyl-CoA <=> (S)-Hydroxydecanoyl-CoA. (S)-Hydroxydecanoyl-CoA <=> trans-Dec-2-enoyl-CoA + H2O (R04744, EC 4.2.1.17). Catalysed by enoyl-CoA hydratase: A1S_0106, A1S_1341; 3-hydroxyacyl-CoA dehydrogenase / enoyl-CoA hydratase / 3-hydroxybutyryl-CoA epimerase: A1S_2854.
(15) (S)-Hydroxydecanoyl-CoA <=> 3-Oxodecanoyl-CoA. Reaction R04743. No gene is listed for this step.
(16) 3-Oxodecanoyl-CoA <=> Octanoyl-CoA + Acetyl-CoA. Octanoyl-CoA + Acetyl-CoA <=> CoA + 3-Oxodecanoyl-CoA (R03778, EC 2.3.1.16). Catalysed by acetyl-CoA acyltransferase: A1S_0305.
(17) Octanoyl-CoA => trans-Oct-2-enoyl-CoA. Octanoyl-CoA + FAD <=> trans-Oct-2-enoyl-CoA + FADH2 (R03777, EC 1.3.8.7, 1.3.99.-). Catalysed by acyl-CoA dehydrogenase: A1S_1642, A1S_1873, A1S_3012; acyl-CoA dehydrogenase: A1S_2331.
(18) trans-Oct-2-enoyl-CoA <=> (S)-3-Hydroxyoctanoyl-CoA. (S)-3-Hydroxyoctanoyl-CoA <=> trans-Oct-2-enoyl-CoA + H2O (R04746, EC 4.2.1.17). Catalysed by enoyl-CoA hydratase: A1S_0106, A1S_1341; 3-hydroxyacyl-CoA dehydrogenase / enoyl-CoA hydratase / 3-hydroxybutyryl-CoA epimerase: A1S_2854.
(19) (S)-3-Hydroxyoctanoyl-CoA <=> 3-Oxooctanoyl-CoA. (S)-3-Hydroxyoctanoyl-CoA + NAD+ <=> 3-Oxooctanoyl-CoA + NADH + H+ (R04745, EC 1.1.1.35). Catalysed by 3-hydroxyacyl-CoA dehydrogenase / enoyl-CoA hydratase / 3-hydroxybutyryl-CoA epimerase: A1S_2854.
(20) 3-Oxooctanoyl-CoA <=> Hexanoyl-CoA + Acetyl-CoA. Hexanoyl-CoA + Acetyl-CoA <=> CoA + 3-Oxooctanoyl-CoA (R04747, EC 2.3.1.16). Catalysed by acetyl-CoA acyltransferase: A1S_0305.
(21) Hexanoyl-CoA => trans-Hex-2-enoyl-CoA. Hexanoyl-CoA + FAD <=> trans-Hex-2-enoyl-CoA + FADH2 (R04751, EC 1.3.8.1, 1.3.8.7, 1.3.99.-). Catalysed by butyryl-CoA dehydrogenase: A1S_0105; acyl-CoA dehydrogenase: A1S_1642, A1S_1873, A1S_3012; acyl-CoA dehydrogenase: A1S_2331.
(22) trans-Hex-2-enoyl-CoA <=> (S)-Hydroxyhexanoyl-CoA. (S)-Hydroxyhexanoyl-CoA <=> trans-Hex-2-enoyl-CoA + H2O (R04749, EC 4.2.1.17). Catalysed by enoyl-CoA hydratase: A1S_0106, A1S_1341; 3-hydroxyacyl-CoA dehydrogenase / enoyl-CoA hydratase / 3-hydroxybutyryl-CoA epimerase: A1S_2854.
(23) (S)-Hydroxyhexanoyl-CoA <=> 3-Oxohexanoyl-CoA. (S)-Hydroxyhexanoyl-CoA + NAD+ <=> 3-Oxohexanoyl-CoA + NADH + H+ (R04748, EC 1.1.1.35). Catalysed by 3-hydroxyacyl-CoA dehydrogenase / enoyl-CoA hydratase / 3-hydroxybutyryl-CoA epimerase: A1S_2854.
(24) 3-Oxohexanoyl-CoA <=> Butanoyl-CoA + Acetyl-CoA. Acetyl-CoA + Butanoyl-CoA <=> CoA + 3-Oxohexanoyl-CoA (R01177, EC 2.3.1.16, 2.3.1.9). Catalysed by acetyl-CoA C-acetyltransferase: A1S_1729, A1S_2062, A1S_2842, putative thiolase (A1S_2852); acetyl-CoA acyltransferase: A1S_0305.
(25) Butanoyl-CoA <=> Crotonoyl-CoA. Butanoyl-CoA + FAD <=> FADH2 + Crotonoyl-CoA (R01175, EC 1.3.8.1, 1.3.8.7, 1.3.99.-). Catalysed by butyryl-CoA dehydrogenase: A1S_0105; acyl-CoA dehydrogenase: A1S_1642, A1S_1873, A1S_3012; acyl-CoA dehydrogenase: A1S_2331.
(26) Crotonoyl-CoA <=> (S)-3-Hydroxybutanoyl-CoA. (S)-3-Hydroxybutanoyl-CoA <=> Crotonoyl-CoA + H2O (R03026, EC 4.2.1.17). Catalysed by enoyl-CoA hydratase: A1S_0106, A1S_1341; 3-hydroxyacyl-CoA dehydrogenase / enoyl-CoA hydratase / 3-hydroxybutyryl-CoA epimerase: A1S_2854.
(27) (S)-3-Hydroxybutanoyl-CoA <=> Acetoacetyl-CoA. (S)-3-Hydroxybutanoyl-CoA + NAD+ <=> Acetoacetyl-CoA + NADH + H+ (R01975, EC 1.1.1.35). Catalysed by 3-hydroxyacyl-CoA dehydrogenase / enoyl-CoA hydratase / 3-hydroxybutyryl-CoA epimerase: A1S_2854.
(28) Acetoacetyl-CoA <=> Acetyl-CoA. 2 Acetyl-CoA <=> CoA + Acetoacetyl-CoA (R00238, EC 2.3.1.16, 2.3.1.9). Catalysed by acetyl-CoA C-acetyltransferase: A1S_1729, A1S_2062, A1S_2842, putative thiolase; acetyl-CoA acyltransferase: A1S_0305.

[Fatty acid biosynthesis, initiation (module M00082, partly present)]
(1) Acetyl-CoA => Malonyl-CoA. ATP + Acetyl-CoA + HCO3- <=> ADP + Orthophosphate + Malonyl-CoA (R00742, EC 6.4.1.2). Catalysed by acetyl-CoA carboxylase, biotin carboxylase subunit: A1S_2011; acetyl-CoA carboxylase carboxyl transferase subunit alpha: A1S_0608; acetyl-CoA carboxylase carboxyl transferase subunit beta: A1S_2869; acetyl-CoA carboxylase biotin carboxyl carrier protein: A1S_2010; acetyl-CoA/propionyl-CoA/long-chain acyl-CoA carboxylase, biotin carboxylase, biotin carboxyl carrier protein: A1S_1270.
(2) Malonyl-CoA => Malonyl-[acyl-carrier protein]. Malonyl-CoA + Acyl-carrier protein <=> CoA + Malonyl-[acyl-carrier protein] (R01626, EC 2.3.1.39). Catalysed by [acyl-carrier-protein] S-malonyltransferase: A1S_0817.
(3) From the substrate of step 1: Acetyl-CoA => Acetyl-[acyl-carrier protein]. Reaction R01624. No gene is listed for this step.
(4) Acetyl-[acyl-carrier protein] + Malonyl-[acyl-carrier protein] => Acetoacetyl-[acp]. Reaction R04355 (A1S_0080, A1S_0522, A1S_0863, A1S_0525), as in step 1 of module M00083.

[Further reactions]
* Hexadecanoic acid => Palmitoyl-CoA. ATP + Hexadecanoic acid + CoA <=> AMP + Palmitoyl-CoA + Diphosphate (R01280, EC 6.2.1.3). Catalysed by long-chain-fatty-acid---CoA ligase: A1S_1815.
* Hexadecanoyl-[acp] => 3-Oxostearoyl-[acp]. Hexadecanoyl-[acp] + Malonyl-[acyl-carrier protein] <=> 3-Oxostearoyl-[acp] + Acyl-carrier protein + CO2 (R07762, EC 2.3.1.179, 2.3.1.41). Catalysed by 3-oxoacyl-[acyl-carrier-protein] synthase I: A1S_0080, A1S_0522, A1S_0863; 3-oxoacyl-[acyl-carrier-protein] synthase II: A1S_0525.
* 3-Oxostearoyl-[acp] => (3R)-3-Hydroxyoctadecanoyl-[acyl-carrier protein]. 3-Oxostearoyl-[acp] + NADPH + H+ <=> (3R)-3-Hydroxyoctadecanoyl-[acyl-carrier protein] + NADP+ (R07763, EC 1.1.1.100). Catalysed by 3-oxoacyl-[acyl-carrier protein] reductase: A1S_0524, A1S_0818, A1S_1409, A1S_1858, A1S_2061.
* (3R)-3-Hydroxyoctadecanoyl-[acyl-carrier protein] => (2E)-Octadecenoyl-[acp]. (3R)-3-Hydroxyoctadecanoyl-[acyl-carrier protein] <=> (2E)-Octadecenoyl-[acp] + H2O (R07764, EC 2.3.1.-, 4.2.1.-). Catalysed by 3-hydroxyacyl-[acyl-carrier-protein] dehydratase: A1S_1966.
* (2E)-Octadecenoyl-[acp] => Octadecanoyl-[acyl-carrier protein]. (2E)-Octadecenoyl-[acp] + NADH + H+ <=> Octadecanoyl-[acyl-carrier protein] + NAD+ (R07765, EC 1.3.1.9). Catalysed by enoyl-[acyl-carrier protein] reductase I: A1S_0534.
* Links Stearoyl-CoA and Oleoyl-CoA. Stearoyl-CoA + 2 Ferrocytochrome b5 + Oxygen + 2 H+ <=> Oleoyl-CoA + 2 Ferricytochrome b5 + 2 H2O (R02222, EC 1.14.19.1). Catalysed by stearoyl-CoA desaturase (Delta-9 desaturase): A1S_2881.
* Links Stearoyl-CoA and Oleoyl-CoA. Stearoyl-CoA + NADPH + H+ + Oxygen <=> Oleoyl-CoA + NADP+ + 2 H2O (R12048, EC 1.14.19.-). Catalysed by NADPH-dependent stearoyl-CoA 9-desaturase: A1S_0041, A1S_2458; stearoyl-CoA 9-desaturase NADPH oxidoreductase: A1S_0040, A1S_2459.

[Modules complete in this genome]
* beta-Oxidation, acyl-CoA synthesis (M00086)
* Fatty acid biosynthesis, elongation (M00083)
* beta-Oxidation (M00087)
